Lysine metabolism in an organism or community that the file does not name
Subsystem of SRR9222296.asm1 (Gibbons-Lab/2021_microbiome_course_data), a genome-scale metabolic model of an organism or community that the file does not name. It holds 5 reactions and 2 genes.
The model file names no subsystems; reactions are grouped by the subsystem or pathway that their identifiers have in BiGG, VMH, KEGG or MetaCyc, so a group may be only a fragment of its pathway.

- 1,5-Diaminopentane + 2-Oxoglutarate → L-Glutamate + H2O + H+ + Piperideine in the cytosol. Cadaverine aminotranferase, no gene assigned.
- 5-Aminopentanoate + 2-Oxoglutarate ⇌ L-Glutamate + 5-Oxopentanoate in the cytosol. 5-aminopentanoate:2-oxoglutarate aminotransferase (EC 2.6.1.48), encoded by k79_82_110.
- H2O + NAD+ + 5-Oxopentanoate ⇌ Glutarate + 2 H+ + NADH in the cytosol. Glutarate-semialdehyde:NAD+ oxidoreductase (EC 1.2.1.20), no gene assigned.
- 2-Oxoglutarate + Glutarate + O2 → (S)-2-Hydroxyglutarate + CO2 + Succinate in the cytosol. Glutarate hydroxylase, no gene assigned.
- 2 H2O + NAD+ + Piperideine → 5-Aminopentanoate + H+ + NADH in the cytosol. Piperideine dehydrogenase (EC 1.5.1), encoded by k79_96_69.